iMM904 (lolmomarchal/BMI_206_project): Histidine Metabolism
Organism: Saccharomyces cerevisiae S288C
14 reactions and 16 genes.

1. allantoinase, EC 3.5.2.5
   1-(5-hydroxy-2-oxo-2,3-dihydroimidazol-4-yl)urea + H2O <-> allantoate + hydron  (cytosol)
   Genes: DAL1 [YIR027C]

2. Allantoate amidinohydrolase, EC 3.5.3.4
   allantoate + H2O <-> (-)-ureidoglycolate + carbamimidic acid  (cytosol)
   Genes: DAL2 [YIR029W]
   Rhea 11016

3. Ureidoglycolate hydrolase, EC 3.5.3.19
   2 hydron + H2O + (-)-ureidoglycolate <-> CO2 + glyoxylate + 2 ammonium  (cytosol)
   Genes: DAL3 [YIR032C]
   Rhea 19809

4. phosphoribosylpyrophosphate synthetase, EC 2.7.6.1
   ATP(4-) + D-ribofuranose 5-phosphate(2-) <-> adenosine 5'-monophosphate(2-) + hydron + 5-O-phosphonato-alpha-D-ribofuranosyl diphosphate(5-)  (cytosol)
   Genes: PRS2 [YER099C] or PRS5 [YOL061W] or PRS4 [YBL068W] or PRS3 [YHL011C] or PRS1 [YKL181W]
   Rhea 15609

5. ATP phosphoribosyltransferase, EC 2.4.2.17
   ATP(4-) + 5-O-phosphonato-alpha-D-ribofuranosyl diphosphate(5-) -> diphosphate(3-) + 1-(5-phospho-beta-D-ribosyl)-ATP(6-)  (cytosol)
   Genes: HIS1 [YER055C]
   Rhea 18473

6. phosphoribosyl-ATP pyrophosphatase, EC 3.6.1.31
   H2O + 1-(5-phospho-beta-D-ribosyl)-ATP(6-) -> hydron + diphosphate(3-) + 1-(5-phosphonato-beta-D-ribosyl)-5'-AMP(4-)  (cytosol)
   Genes: HIS4 [YCL030C]
   Rhea 22828

7. phosphoribosyl-AMP cyclohydrolase, EC 3.5.4.19
   H2O + 1-(5-phosphonato-beta-D-ribosyl)-5'-AMP(4-) -> 1-(5-phospho-beta-D-ribosyl)-5-[(5-phospho-beta-D-ribosylamino)methylideneamino]imidazole-4-carboxamide(4-)  (cytosol)
   Genes: HIS4 [YCL030C]
   Rhea 20049

8. 1-(5-phosphoribosyl)-5-[(5-phosphoribosylamino)methylideneamino)imidazole-4-carboxamide isomerase, EC 5.3.1.16
   1-(5-phospho-beta-D-ribosyl)-5-[(5-phospho-beta-D-ribosylamino)methylideneamino]imidazole-4-carboxamide(4-) -> 5-[(5-phospho-1-deoxy-D-ribulos-1-ylimino)methylamino]-1-(5-phospho-beta-D-ribosyl)imidazole-4-carboxamide(4-)  (cytosol)
   Genes: HIS6 [YIL020C]
   Rhea 15469

9. Imidazole-glycerol-3-phosphate synthase, EC 2.4.2.-, 4.1.3.-, 4.3.2.
   L-glutamine + 5-[(5-phospho-1-deoxy-D-ribulos-1-ylimino)methylamino]-1-(5-phospho-beta-D-ribosyl)imidazole-4-carboxamide(4-) -> 5-amino-1-(5-phospho-D-ribosyl)imidazole-4-carboxamide(2-) + D-erythro-1-(imidazol-4-yl)glycerol 3-phosphate(2-) + L-glutamate(1-) + hydron  (cytosol)
   Genes: HIS7 [YBR248C]
   Rhea 24793

10. imidazoleglycerol-phosphate dehydratase, EC 4.2.1.19
   D-erythro-1-(imidazol-4-yl)glycerol 3-phosphate(2-) -> H2O + 3-(imidazol-4-yl)-2-oxopropyl phosphate(2-)  (cytosol)
   Genes: HIS3 [YOR202W]
   Rhea 11040

11. histidinol-phosphate transaminase, EC 2.6.1.9
   L-glutamate(1-) + 3-(imidazol-4-yl)-2-oxopropyl phosphate(2-) -> 2-oxoglutarate(2-) + L-histidinol phosphate(1-)  (cytosol)
   Genes: HIS5 [YIL116W]
   Rhea 23744

12. histidinol-phosphatase, EC 3.1.3.15
   H2O + L-histidinol phosphate(1-) -> L-histidinol(1+) + phosphate  (cytosol)
   Genes: HIS2 [YFR025C]
   Rhea 14465

13. histidinol dehydrogenase, EC 1.1.1.23
   H2O + L-histidinol(1+) + 2 NAD(1-) -> 3 hydron + L-histidine zwitterion + 2 NADH(2-)  (cytosol)
   Genes: HIS4 [YCL030C]
   Rhea 20641

14. hnRNP arginine N methyltransferase
   (S)-S-adenosyl-L-methionine + L-histidine zwitterion -> N pai Methyl L histidine + S-adenosyl-L-homocysteine zwitterion + hydron  (cytosol)
   Genes: HMT1 [YBR034C]

Genes: DAL2, DAL1, HMT1, HIS1, HIS4, HIS2, HIS5, HIS7, HIS3, HIS6, PRS2, PRS5, PRS4, PRS3, PRS1, DAL3